Pathway: Degradation of aromatic compounds - Mycolicibacillus koreensis
KEGG pathway mkr01220
Organism: Mycolicibacillus koreensis (Prokaryotes > Bacteria > Actinomycetota > Mycolicibacillus)
Projected from a reference pathway through KEGG orthologs, so not all of it need apply to this organism.
Class: Pathway map

Microorganisms are known to be capable of degrading diverse chemical substances including man-made chemicals in the environment that are mostly aromatic compounds. This diagram illustrates combination patterns of reaction modules for biodegradation of aromatic compounds, consisting of three main types of ring dihydroxylation modules, followed by meta- or ortho-cleavage modules, together with an optional preprocessing module for converting methyl group to carboxyl group on the aromatic ring.

## Trans-cinnamate degradation, trans-cinnamate => acetyl-CoA (module M00545, partly present)
(1) trans-Cinnamate => cis-3-(3-Carboxyethenyl)-3,5-cyclohexadiene-1,2-diol. trans-Cinnamate + Oxygen + NADH + H+ <=> cis-3-(3-Carboxyethenyl)-3,5-cyclohexadiene-1,2-diol + NAD+ (R06783, EC 1.14.12.19). Catalysed by 3-phenylpropionate/trans-cinnamate dioxygenase ferredoxin reductase component: MKOR_05840, MKOR_07880, MKOR_28250.
(2) cis-3-(3-Carboxyethenyl)-3,5-cyclohexadiene-1,2-diol => trans-2,3-Dihydroxycinnamate. Reaction R06785. No gene is listed for this step.
(3) From the substrate of step 1: trans-Cinnamate => trans-3-Hydroxycinnamate. Reaction R06781. No gene is listed for this step.
(4) trans-3-Hydroxycinnamate => trans-2,3-Dihydroxycinnamate. trans-3-Hydroxycinnamate + Oxygen + NADH + H+ <=> trans-2,3-Dihydroxycinnamate + H2O + NAD+ (R06787, EC 1.14.13.127). Catalysed by 3-(3-hydroxy-phenyl)propionate hydroxylase: mhpA (MKOR_38630).
(5) trans-2,3-Dihydroxycinnamate => 2-Hydroxy-6-ketononatrienedioate. Reaction R06788. No gene is listed for this step.
(6) 2-Hydroxy-6-ketononatrienedioate => 2-Hydroxy-2,4-pentadienoate. Reaction R06789. No gene is listed for this step.
(7) 2-Hydroxy-2,4-pentadienoate => 4-Hydroxy-2-oxopentanoate. 2-Hydroxy-2,4-pentadienoate + H2O <=> 4-Hydroxy-2-oxopentanoate (R02601, EC 4.2.1.80). Catalysed by 2-keto-4-pentenoate hydratase: hsaE (MKOR_35780).
(8) 4-Hydroxy-2-oxopentanoate => Acetaldehyde. Acetaldehyde + Pyruvate <=> 4-Hydroxy-2-oxopentanoate (R00750, EC 4.1.3.39). Catalysed by 4-hydroxy 2-oxovalerate aldolase: bphI-2 (MKOR_35810), MKOR_36590.
(9) Acetaldehyde => Acetyl-CoA. Acetaldehyde + CoA + NAD+ <=> Acetyl-CoA + NADH + H+ (R00228, EC 1.2.1.10). Catalysed by acetaldehyde dehydrogenase: MKOR_35800, mhpF (MKOR_36610).

## Further reactions
* 4-Methylbenzyl alcohol => p-Tolualdehyde. 4-Methylbenzyl alcohol + NAD+ <=> p-Tolualdehyde + NADH + H+ (R05282, EC 1.1.1.90). Catalysed by aryl-alcohol dehydrogenase: MKOR_00080.
* 2-Methylbenzyl alcohol => 2-Methylbenzaldehyde. 2-Methylbenzyl alcohol + NAD+ <=> 2-Methylbenzaldehyde + NADH + H+ (R05348, EC 1.1.1.90). Catalysed by aryl-alcohol dehydrogenase: MKOR_00080.
* 3-Methylbenzyl alcohol => 3-Methylbenzaldehyde. 3-Methylbenzyl alcohol + NAD+ <=> 3-Methylbenzaldehyde + NADH + H+ (R05347, EC 1.1.1.90). Catalysed by aryl-alcohol dehydrogenase: MKOR_00080.
* Benzyl alcohol => Benzaldehyde. Benzyl alcohol + NAD+ <=> Benzaldehyde + NADH + H+ (R01763, EC 1.1.1.90). Catalysed by aryl-alcohol dehydrogenase: MKOR_00080.
* 2-Hydroxycyclohexane-1-carbonyl-CoA => 2-Oxocyclohexane-1-carbonyl-CoA. 2-Hydroxycyclohexane-1-carbonyl-CoA + NAD+ <=> 2-Oxocyclohexane-1-carbonyl-CoA + NADH + H+ (R05582, EC 1.1.1.-). Catalysed by 2-hydroxycyclohexanecarboxyl-CoA dehydrogenase: MKOR_26920.
* 2-Carboxy-2,5-dihydro-5-oxofuran-2-acetate => 2-Oxo-2,3-dihydrofuran-5-acetate. 2-Carboxy-2,5-dihydro-5-oxofuran-2-acetate <=> 2-Oxo-2,3-dihydrofuran-5-acetate + CO2 (R03470, EC 4.1.1.44). Catalysed by 4-carboxymuconolactone decarboxylase: MKOR_37050.
* 3,4-Dihydroxy-9,10-secoandrosta-1,3,5(10)-triene-9,17-dione => 3-Hydroxy-5,9,17-trioxo-4,5:9,10-disecoandrosta-1(10),2-dien-4-oate. 3,4-Dihydroxy-9,10-secoandrosta-1,3,5(10)-triene-9,17-dione + Oxygen <=> 3-Hydroxy-5,9,17-trioxo-4,5:9,10-disecoandrosta-1(10),2-dien-4-oate (R04597, EC 1.13.11.25). Catalysed by 3,4-dihydroxy-9,10-secoandrosta-1,3,5(10)-triene-9,17-dione 4,5-dioxygenase: hsaC (MKOR_35330), MKOR_36400.
* 3-(3-Hydroxyphenyl)propanoic acid => 3-(2,3-Dihydroxyphenyl)propanoate. 3-(3-Hydroxyphenyl)propanoic acid + Oxygen + NADH + H+ <=> 3-(2,3-Dihydroxyphenyl)propanoate + H2O + NAD+ (R06786, EC 1.14.13.127). Catalysed by 3-(3-hydroxy-phenyl)propionate hydroxylase: mhpA.
* Phenylpropanoate => cis-3-(Carboxy-ethyl)-3,5-cyclo-hexadiene-1,2-diol. Phenylpropanoate + Oxygen + NADH + H+ <=> cis-3-(Carboxy-ethyl)-3,5-cyclo-hexadiene-1,2-diol + NAD+ (R06782, EC 1.14.12.19). Catalysed by 3-phenylpropionate/trans-cinnamate dioxygenase ferredoxin reductase component: MKOR_05840, MKOR_07880, MKOR_28250.
* 1-Hydroxymethylnaphthalene => 1-Naphthaldehyde. 1-Hydroxymethylnaphthalene + NAD+ <=> 1-Naphthaldehyde + NADH + H+ (R06917, EC 1.1.1.1). Catalysed by S-(hydroxymethyl)glutathione dehydrogenase / alcohol dehydrogenase: MKOR_29110, MKOR_36950; alcohol dehydrogenase, propanol-preferring: adhA (MKOR_07930).
* (2-Naphthyl)methanol => 2-Naphthaldehyde. (2-Naphthyl)methanol + NAD+ <=> 2-Naphthaldehyde + NADH + H+ (R06927, EC 1.1.1.1). Catalysed by S-(hydroxymethyl)glutathione dehydrogenase / alcohol dehydrogenase: MKOR_29110, MKOR_36950; alcohol dehydrogenase, propanol-preferring: adhA.
